One subsystem of Streptococcus_37 (cgj-tang/MAMBO_MCMC_run), a genome-scale metabolic model of an organism or community that the file does not name: 3 reactions and 3 genes.
The model file names no subsystems; reactions are grouped by the subsystem or pathway that their identifiers have in BiGG, VMH, KEGG or MetaCyc, so a group may be only a fragment of its pathway.

1. Acetyl-CoA:formate C-acetyltransferase, EC 2.3.1.-, 2.3.1.54
   CoA + 2-Oxobutyrate <=> Formate + Propionyl-CoA  (cytosol_0)
   Genes: kb|g.3258.peg.535

2. acetyl-CoA:phosphate acetyltransferase, EC 2.3.1.-, 2.3.1.222, 2.3.1.8
   Phosphate + H+ + Propionyl-CoA <=> CoA + Propionyl phosphate  (cytosol_0)
   Genes: kb|g.3258.peg.1078

3. ATP:acetate phosphotransferase, EC 2.7.2.1, 2.7.2.15
   ATP + H+ + Propionate <=> ADP + Propionyl phosphate  (cytosol_0)
   Genes: kb|g.3258.peg.644

Subsystem: Propanoate metabolism